Path2Models BMID000000141051: Riboflavin metabolism
Organism: Burkholderia cenocepacia (strain MC0-3)
14 reactions and 38 genes.
The model assigns no subsystems; reactions are grouped by the KEGG pathway of their KEGG reaction, so a group may be only a fragment of its pathway. Arrows are two-way because the pipeline did not curate directions.

1. ATP:FMN adenylyltransferase, EC 2.7.7.2
   H(+) + ATP + flavin mononucleotide <=> diphosphate(3-) + FAD  (intracellular)
   Genes: Bcenmc03_2536 or MetaCyc_GHD9_2608_MONOMER

2. GTP 7,8-8,9-dihydrolase (diphosphate-forming), EC 3.5.4.25
   3 H2O + GTP <=> 2 H(+) + diphosphate(3-) + formate + 2,5-diamino-4-hydroxy-6-(5-phosphonatoribosylamino)pyrimidine(3-)  (intracellular)
   Genes: Bcenmc03_0919 or Bcenmc03_5551 or MetaCyc_GHD9_3724_MONOMER or MetaCyc_GHD9_5015_MONOMER or MetaCyc_GHD9_5634_MONOMER

3. 2,5-Diamino-6-hydroxy-4-(5-phosphoribosylamino)-pyrimidine 2-aminohydrolase, EC 3.5.4.26
   H(+) + H2O + 2,5-diamino-4-hydroxy-6-(5-phosphonatoribosylamino)pyrimidine(3-) <=> NH4(+) + 5-amino-6-(5-phospho-D-ribosylamino)uracil  (intracellular)
   Genes: Bcenmc03_0922 or MetaCyc_GHD9_947_MONOMER

4. 5-amino-6-(5-phosphoribitylamino)uracil:NADP+ 1'-oxidoreductase, EC 1.1.1.193
   H(+) + 5-amino-6-(5-phospho-D-ribosylamino)uracil + NADPH <=> 5-amino-6-(5-phospho-D-ribitylamino)uracil + NADP(+)  (intracellular)
   Genes: Bcenmc03_0922 or MetaCyc_GHD9_947_MONOMER

5. R07280, EC 3.1.3.-
   5-amino-6-(D-ribitylamino)uracil + phosphate <=> 5-amino-6-(5-phospho-D-ribitylamino)uracil + H2O  (intracellular)

6. FMNH2:NADP+ oxidoreductase, EC 1.5.1.-, 1.5.1.29, 1.5.1.38, 1.5.1.39
   2 H(+) + flavin mononucleotide + NADPH <=> FMNH2 + NADP(+)  (intracellular)
   Genes: Bcenmc03_5102 or Bcenmc03_6635 or MetaCyc_GHD9_6717_MONOMER or MetaCyc_GHD9_3942_MONOMER or MetaCyc_GHD9_4625_MONOMER or MetaCyc_GHD9_5185_MONOMER

7. R09083, EC 1.14.99.40
   5,6-dimethylbenzimidazole + H2O + D-erythrose 4-phosphate(2-) <=> FMNH2 + dioxygen  (intracellular)
   Genes: Bcenmc03_0794

8. FMNH2:NAD+ oxidoreductase, EC 1.5.1.-, 1.5.1.29, 1.5.1.39, 1.5.1.41, 1.5.1.42
   2 H(+) + NADH(2-) + flavin mononucleotide <=> FMNH2 + NAD(+)  (intracellular)
   Genes: Bcenmc03_5102 or Bcenmc03_6635 or MetaCyc_GHD9_6997_MONOMER or MetaCyc_GHD9_7106_MONOMER or MetaCyc_GHD9_3320_MONOMER or MetaCyc_GHD9_3836_MONOMER or MetaCyc_GHD9_4143_MONOMER or MetaCyc_GHD9_4514_MONOMER or MetaCyc_GHD9_4934_MONOMER or MetaCyc_GHD9_4971_MONOMER or MetaCyc_GHD9_5286_MONOMER or MetaCyc_GHD9_5602_MONOMER or MetaCyc_GHD9_94_MONOMER or MetaCyc_GHD9_1251_MONOMER or MetaCyc_GHD9_1363_MONOMER

9. D-ribulose 5-phosphate formate-lyase (L-3,4-dihydroxybutan-2-one 4-phosphate-forming), EC 4.1.99.12
   H(+) + 1-deoxy-L-glycero-tetrulose 4-phosphate + formate <=> D-ribulose 5-phosphate(2-)  (intracellular)
   Genes: Bcenmc03_0919 or Bcenmc03_2717 or MetaCyc_GHD9_944_MONOMER or MetaCyc_GHD9_2790_MONOMER

10. ATP:riboflavin 5'-phosphotransferase, EC 2.7.1.26
   H(+) + flavin mononucleotide + ADP <=> riboflavin + ATP  (intracellular)
   Genes: Bcenmc03_2536 or MetaCyc_GHD9_2608_MONOMER

11. 6,7-Dimethyl-8-(1-D-ribityl)lumazine:6,7-dimethyl-8-(1-D-ribityl)lumazine 2,3-butanediyltransferase, EC 2.5.1.9
   H(+) + riboflavin + 5-amino-6-(D-ribitylamino)uracil <=> H(+) + 2 6,7-dimethyl-8-(1-D-ribityl)lumazine  (intracellular)
   Genes: Bcenmc03_0921 or Bcenmc03_3729 or MetaCyc_GHD9_3806_MONOMER or MetaCyc_GHD9_946_MONOMER or MetaCyc_GHD9_943_MONOMER

12. 5-amino-6-(D-ribitylamino)uracil butanedionetransferase, EC 2.5.1.78, 2.5.1.9
   H(+) + 6,7-dimethyl-8-(1-D-ribityl)lumazine + 2 H2O + phosphate <=> H(+) + 1-deoxy-L-glycero-tetrulose 4-phosphate + 5-amino-6-(D-ribitylamino)uracil  (intracellular)
   Genes: Bcenmc03_0918 or MetaCyc_GHD9_943_MONOMER

13. CTP:riboflavin 5'-phosphotransferase, EC 2.7.1.161
   H(+) + CDP + flavin mononucleotide <=> riboflavin + CTP(3-)  (intracellular)
   Genes: Bcenmc03_2536

14. GTP 8,9-hydrolase (phosphate-forming), EC 3.5.4.29
   3 H2O + GTP <=> 2 H(+) + 2-amino-5-formylamino-6-(1-D-ribosylamino)pyrimidin-4(3H)-one 5'-phosphate + 2 phosphate  (intracellular)
   Genes: MetaCyc_GHD9_3724_MONOMER or MetaCyc_GHD9_5015_MONOMER